output_orthofinder_from_IAI1 (PaulineGHG/aucomana): 4-hydroxyphenylacetate degradation
Organism: an organism or community that the file does not name
7 reactions and 7 genes.

- (4-hydroxyphenyl)acetate + dioxygen + FADH2 -> H+ + (3,4-dihydroxyphenyl)acetate + H2O + FAD in the cytosol. 4-hydroxyphenylacetate 3-monooxygenase large component, encoded by EcHS_A4576.
- dioxygen + (3,4-dihydroxyphenyl)acetate -> H+ + 2-hydroxy-5-carboxymethylmuconate semialdehyde in the cytosol. 3,4-dihydroxyphenylacetate 2,3-dioxygenase (Homoprotocatechuate 2,3-dioxygenase), encoded by EcHS_A4582.
- 2-hydroxy-5-carboxymethylmuconate semialdehyde + H2O + NAD+ -> 2 H+ + 5-carboxymethyl-2-hydroxymuconate + NADH in the cytosol. 5-carboxymethyl-2-hydroxymuconate semialdehyde dehydrogenase, encoded by EcHS_A4583.
- 5-carboxymethyl-2-hydroxymuconate -> (3E,5R)-5-carboxy-2-oxohept-3-enedioate in the cytosol. 5-carboxymethyl-2-hydroxymuconate delta-isomerase, encoded by (EcHS_A4584) or (EcHS_A4581).
- H+ + (3E,5R)-5-carboxy-2-oxohept-3-enedioate -> (4Z)-2-oxohept-4-enedioate + CO2 in the cytosol. 4-hydroxyphenylacetate degradation bifunctional isomerase/decarboxylase, encoded by EcHS_A4584.
- (4Z)-2-oxohept-4-enedioate + H2O -> (4S)-4-hydroxy-2-oxoheptanedioate in the cytosol. 2-oxo-hepta-3-ene-1,7-dioic acid hydratase, encoded by EcHS_A4580.
- (4S)-4-hydroxy-2-oxoheptanedioate -> succinate semialdehyde + pyruvate in the cytosol. 2,4-dihydroxyhept-2-ene-1,7-dioic acid aldolase, encoded by EcHS_A4579.

Genes: EcHS_A4582, EcHS_A4579, EcHS_A4584, EcHS_A4581, EcHS_A4583, EcHS_A4580, EcHS_A4576